SRR22360818_bin.16 (ParkinsonLab/Chicken_microbiome): UDP-N-acetylmuramoyl-pentapeptide biosynthesis III (meso-diaminopimelate containing)
Organism: an organism or community that the file does not name
5 reactions and 5 genes.

- Phosphoenolpyruvate + UDP-N-acetylglucosamine -> Phosphate + UDP-N-acetylglucosamine enolpyruvate in the cytosol. Phosphoenolpyruvate:UDP-N-acetyl-D-glucosamine 1-carboxyvinyl-transferase (EC 2.5.1.7), encoded by k141_40565_7614_8855. KEGG R00660; MetaNetX MNXR105032.
- H+ + NADH + UDP-N-acetylglucosamine enolpyruvate -> NAD + UDP-MurNAc in the cytosol. UDP-N-acetylmuramate:NADP+ oxidoreductase (EC 1.3.1.98, 1.1.1.158), encoded by k141_11390_34108_34959. MetaNetX MNXR108012.
- ATP + L-Alanine + UDP-MurNAc -> Phosphate + H+ + ADP + UDP-N-acetylmuramoyl-L-alanine in the cytosol. UDP-N-acetylmuramate:L-alanine ligase (ADP-forming) (EC 6.3.2.8), encoded by k141_75368_6762_5431. MetaNetX MNXR105039.
- H+ + UDP-N-acetylglucosamine enolpyruvate + NADPH -> NADP + UDP-MurNAc in the cytosol. UDP-N-acetylmuramate:NADP+ oxidoreductase (EC 1.3.1.98, 1.1.1.158), encoded by k141_11390_34108_34959. MetaNetX MNXR105041.
- ATP + 2 D-Alanine -> Phosphate + H+ + ADP + Ala-Ala in the cytosol. D-AlanineD-Alanine ligase (ADP-forming) (EC 6.3.2.4), encoded by k141_15982_5512_4469 or k141_16101_3596_2511. KEGG R01150; MetaNetX MNXR95678.